Path2Models BMID000000140507: genome-scale metabolic model of Listeria monocytogenes serotype 4b (strain F2365)
Generated automatically from KEGG and MetaCyc with the SuBliMinaL Toolbox for the Path2Models project (PMID 24180668). The file also holds 851 placeholder transport steps without genes, one for each metabolite, which are not listed.

The model has 849 reactions, 1644 metabolites and 578 genes. Metabolites by compartment: intracellular 806, extracellular 805, biomass 33.
The model assigns no subsystems; reactions are grouped by the KEGG pathway of their KEGG reaction, so a group may be only a fragment of its pathway. Arrows are two-way because the pipeline did not curate directions.

Subsystems (reactions, genes):
- Purine metabolism: 68, 55
- Pyrimidine metabolism: 63, 44
- Porphyrin and chlorophyll metabolism: 47, 34
- Fatty acid biosynthesis: 42, 14
- Glycolysis / Gluconeogenesis: 40, 55
- Cysteine and methionine metabolism: 33, 25
- Pyruvate metabolism: 32, 41
- Arginine and proline metabolism: 31, 24
- Amino sugar and nucleotide sugar metabolism: 29, 38
- Phenylalanine, tyrosine and tryptophan biosynthesis: 29, 22
- Alanine, aspartate and glutamate metabolism: 27, 25
- Valine, leucine and isoleucine biosynthesis: 24, 11
- Aminoacyl-tRNA biosynthesis: 24, 25
- Terpenoid backbone biosynthesis: 23, 21
- Methane metabolism: 21, 38
- Starch and sucrose metabolism: 21, 21
- Carbon fixation pathways in prokaryotes: 21, 32
- One carbon pool by folate: 21, 12
- Folate biosynthesis: 21, 11
- Fructose and mannose metabolism: 20, 44
- Valine, leucine and isoleucine degradation: 20, 13
- Reactions with no subsystem: 20, 29
- Pentose phosphate pathway: 19, 32
- Citrate cycle (TCA cycle): 19, 20
- Glycine, serine and threonine metabolism: 19, 32
- Propanoate metabolism: 19, 23
- Pantothenate and CoA biosynthesis: 19, 18
- Glycerophospholipid metabolism: 19, 17
- Lysine biosynthesis: 17, 18
- Carbon fixation in photosynthetic organisms: 15, 28
- Nicotinate and nicotinamide metabolism: 15, 11
- Butanoate metabolism: 13, 21
- Ubiquinone and other terpenoid-quinone biosynthesis: 13, 10
- Peptidoglycan biosynthesis: 13, 10
- Galactose metabolism: 12, 18
- Inositol phosphate metabolism: 11, 10
- Glyoxylate and dicarboxylate metabolism: 11, 11
- Histidine metabolism: 11, 12
- Thiamine metabolism: 11, 11
- Nitrogen metabolism: 10, 9
- Biotin metabolism: 10, 7
- Selenocompound metabolism: 9, 9
- Vitamin B6 metabolism: 9, 5
- Cyanoamino acid metabolism: 8, 7
- Tyrosine metabolism: 8, 6
- Glycerolipid metabolism: 8, 12
- Pentose and glucuronate interconversions: 6, 9
- Glutathione metabolism: 6, 7
- Taurine and hypotaurine metabolism: 6, 10
- D-Glutamine and D-glutamate metabolism: 6, 8
- Phenylalanine metabolism: 6, 4
- Biosynthesis of unsaturated fatty acids: 5, 7
- C5-Branched dibasic acid metabolism: 5, 7
- Riboflavin metabolism: 5, 2
- Benzoate degradation: 4, 4
- beta-Alanine metabolism: 4, 5
- D-Alanine metabolism: 4, 5
- Fatty acid degradation: 3, 2
- Sulfur metabolism: 3, 3
- Glucosinolate biosynthesis: 3, 1
- Xylene degradation: 3, 3
- D-Arginine and D-ornithine metabolism: 3, 1
- Streptomycin biosynthesis: 3, 3
- Butirosin and neomycin biosynthesis: 3, 2
- Polycyclic aromatic hydrocarbon degradation: 3, 1
- Synthesis and degradation of ketone bodies: 2, 2
- Lysine degradation: 2, 2
- Tryptophan metabolism: 2, 2
- Novobiocin biosynthesis: 2, 3
- Isoquinoline alkaloid biosynthesis: 2, 2
- Tropane, piperidine and pyridine alkaloid biosynthesis: 2, 2
- Dioxin degradation: 2, 2
- Phosphonate and phosphinate metabolism: 2, 2
- Arachidonic acid metabolism: 2, 1
- Chloroalkane and chloroalkene degradation: 2, 1
- Naphthalene degradation: 2, 1
- Aminobenzoate degradation: 2, 2
- Lipoic acid metabolism: 2, 2
- Primary bile acid biosynthesis: 2, 1
- Ether lipid metabolism: 2, 1
- Fatty acid elongation: 1, 1
- Biosynthesis of siderophore group nonribosomal peptides: 1, 1
- Benzoxazinoid biosynthesis: 1, 1
- Tetracycline biosynthesis: 1, 4
- Aflatoxin biosynthesis: 1, 4
- Ascorbate and aldarate metabolism: 1, 2
- Biosynthesis of type II polyketide products: 1, 1
- Zeatin biosynthesis: 1, 1
- Phenylpropanoid biosynthesis: 1, 3
- Biosynthesis of ansamycins: 1, 5
- Styrene degradation: 1, 1
- Ethylbenzene degradation: 1, 1

Biomass reaction BIOMASS_REACTION: glycine + L-tyrosine zwitterion + L-aspartate(1-) + L-lysinium(1+) + L-threonine zwitterion + L-isoleucine zwitterion + L-leucine zwitterion + L-valine zwitterion + L-argininium(1+) + L-asparagine zwitterion + glutamate(1-) + L-glutamine zwitterion + L-proline + L-histidine zwitterion + L-alanine zwitterion + L-serine + L-cysteine zwitterion + L-methionine zwitterion + L-phenylalanine + L-tryptophan zwitterion + AMP + GMP(3-) + CMP + UMP(2-) + dAMP + dGMP(2-) + dCMP(2-) + dTMP + glycogen + ATP => ADP + phosphate + biomass